Transport, extracellular in Corynebacteriumruchotii ATCC 33806
Subsystem of AGORA2 Corynebacteriumruchotii ATCC 33806, a genome-scale metabolic model of Corynebacteriumruchotii ATCC 33806, version 2.01. It holds 105 reactions and 67 genes.
Reactions are grouped by the subsystem they have in other AGORA2 strains.

1. N-Acetyl-D-glucosamine transport via PEP:Pyr PTS, EC 2.7.1.69
   N-acetyl-D-glucosamine [extracellular] + Phosphoenolpyruvate [cytoplasm] => N-acetyl-D-glucosamine 6-phosphate(2-) [cytoplasm] + Pyruvate [cytoplasm]
   Genes: unknown gene and CORMATOL_RS04970 and CORMATOL_RS10750 and CORMATOL_RS10750

2. acetate transporter
   Acetate [extracellular] <=> Acetate [cytoplasm]

3. L-alanyl-L-aspartate transport via ABC system
   L-alanyl-L-aspartate [extracellular] + ATP [cytoplasm] + H2O [cytoplasm] => ADP [cytoplasm] + L-alanyl-L-aspartate [cytoplasm] + H+ [cytoplasm] + phosphate [cytoplasm]
   Genes: CORMATOL_RS01715 or CORMATOL_RS07210 or CORMATOL_RS01570 or CORMATOL_RS01565 or CORMATOL_RS11690 or CORMATOL_RS07225 or CORMATOL_RS12305 or CORMATOL_RS04560 or CORMATOL_RS01555 or CORMATOL_RS01560 or CORMATOL_RS01550 or CORMATOL_RS05320 or CORMATOL_RS01545

4. L-alanyl-L-glutamine transport via ABC system
   L-alanyl-L-glutamine [extracellular] + ATP [cytoplasm] + H2O [cytoplasm] => ADP [cytoplasm] + L-alanyl-L-glutamine [cytoplasm] + H+ [cytoplasm] + phosphate [cytoplasm]
   Genes: CORMATOL_RS01715 or CORMATOL_RS07210 or CORMATOL_RS01570 or CORMATOL_RS01565 or CORMATOL_RS12305 or CORMATOL_RS07225 or CORMATOL_RS04560 or CORMATOL_RS11690 or CORMATOL_RS01550 or CORMATOL_RS01555 or CORMATOL_RS01560 or CORMATOL_RS01545 or CORMATOL_RS05320

5. L-alanyl-L-glutamate transport via ABC system
   L-alanyl-L-glutamate [extracellular] + ATP [cytoplasm] + H2O [cytoplasm] => ADP [cytoplasm] + L-alanyl-L-glutamate [cytoplasm] + H+ [cytoplasm] + phosphate [cytoplasm]
   Genes: CORMATOL_RS07210 or CORMATOL_RS01715 or CORMATOL_RS01570 or CORMATOL_RS01565 or CORMATOL_RS11690 or CORMATOL_RS12305 or CORMATOL_RS07225 or CORMATOL_RS04560 or CORMATOL_RS05320 or CORMATOL_RS01545 or CORMATOL_RS01560 or CORMATOL_RS01555 or CORMATOL_RS01550

6. L-alanylglycine transport via ABC system
   L-alanylglycine [extracellular] + ATP [cytoplasm] + H2O [cytoplasm] => ADP [cytoplasm] + L-alanylglycine [cytoplasm] + H+ [cytoplasm] + phosphate [cytoplasm]
   Genes: CORMATOL_RS01715 or CORMATOL_RS07210 or CORMATOL_RS01570 or CORMATOL_RS01565 or CORMATOL_RS11690 or CORMATOL_RS12305 or CORMATOL_RS07225 or CORMATOL_RS04560 or CORMATOL_RS01545 or CORMATOL_RS05320 or CORMATOL_RS01550 or CORMATOL_RS01560 or CORMATOL_RS01555

7. L-alanyl-L-histidine transport via ABC system
   L-alanyl-L-histidine [extracellular] + ATP [cytoplasm] + H2O [cytoplasm] => ADP [cytoplasm] + L-alanyl-L-histidine [cytoplasm] + H+ [cytoplasm] + phosphate [cytoplasm]
   Genes: CORMATOL_RS07210 or CORMATOL_RS01715 or CORMATOL_RS01570 or CORMATOL_RS01565 or CORMATOL_RS04560 or CORMATOL_RS07225 or CORMATOL_RS12305 or CORMATOL_RS11690 or CORMATOL_RS01550 or CORMATOL_RS01560 or CORMATOL_RS01555 or CORMATOL_RS01545 or CORMATOL_RS05320

8. L-alanyl-L-leucine transport via ABC system
   L-alanyl-L-leucine [extracellular] + ATP [cytoplasm] + H2O [cytoplasm] => ADP [cytoplasm] + L-alanyl-L-leucine [cytoplasm] + H+ [cytoplasm] + phosphate [cytoplasm]
   Genes: CORMATOL_RS07210 or CORMATOL_RS01715 or CORMATOL_RS01570 or CORMATOL_RS01565 or CORMATOL_RS11690 or CORMATOL_RS12305 or CORMATOL_RS07225 or CORMATOL_RS04560 or CORMATOL_RS01550 or CORMATOL_RS01555 or CORMATOL_RS01560 or CORMATOL_RS01545 or CORMATOL_RS05320

9. L-alanyl-L-threonine transport via ABC system
   L-alanyl-L-threonine [extracellular] + ATP [cytoplasm] + H2O [cytoplasm] => ADP [cytoplasm] + L-alanyl-L-threonine [cytoplasm] + H+ [cytoplasm] + phosphate [cytoplasm]
   Genes: CORMATOL_RS01715 or CORMATOL_RS07210 or CORMATOL_RS01570 or CORMATOL_RS01565 or CORMATOL_RS11690 or CORMATOL_RS07225 or CORMATOL_RS12305 or CORMATOL_RS04560 or CORMATOL_RS01550 or CORMATOL_RS01555 or CORMATOL_RS01560 or CORMATOL_RS01545 or CORMATOL_RS05320

10. Alanine-Sodium symporter
   L-alanine [extracellular] + Sodium [extracellular] <=> L-alanine [cytoplasm] + Sodium [cytoplasm]
   Genes: CORMATOL_RS09880 or CORMATOL_RS09885

11. arbutin transport via PEP:Pyr PTS
   Arbutin [extracellular] + Phosphoenolpyruvate [cytoplasm] => Arbutin 6-phosphate [cytoplasm] + Pyruvate [cytoplasm]
   Genes: CORMATOL_RS11065 and CORMATOL_RS11065 and unknown gene and CORMATOL_RS11065 and CORMATOL_RS04970

12. L-arabinose transport via ABC system, EC 3.6.3.17
   L-arabinose [extracellular] + ATP [cytoplasm] + H2O [cytoplasm] => ADP [cytoplasm] + L-arabinose [cytoplasm] + H+ [cytoplasm] + phosphate [cytoplasm]
   Genes: unknown gene and CORMATOL_RS02660 and unknown gene

13. L-asparagine reversible transport via proton symport
   L-asparagine [extracellular] + H+ [extracellular] <=> L-asparagine [cytoplasm] + H+ [cytoplasm]

14. Biotin transport via ABC system
   ATP [cytoplasm] + Biotin [extracellular] + H2O [cytoplasm] => ADP [cytoplasm] + Biotin [cytoplasm] + H+ [cytoplasm] + phosphate [cytoplasm]
   Genes: CORMATOL_RS04840

15. Benzamide transport via proton symport
   Benzamide [extracellular] + H+ [extracellular] <=> Benzamide [cytoplasm] + H+ [cytoplasm]

16. beta-glucuronidase reaction product export Benzoate
   benzoate [cytoplasm] => benzoate [extracellular]

17. Calcium transport via proton antiport, irreversible
   calcium(2+) [extracellular] + H+ [cytoplasm] => calcium(2+) [cytoplasm] + H+ [extracellular]

18. cadmium transport out via ABC system, EC 3.6.3.3, 3.6.3.46
   ATP [cytoplasm] + Cadmium [cytoplasm] + H2O [cytoplasm] => ADP [cytoplasm] + Cadmium [extracellular] + H+ [cytoplasm] + phosphate [cytoplasm]
   Genes: CORMATOL_RS07705 or CORMATOL_RS06720 or CORMATOL_RS00030

19. cadmium transport out via antiport, reversible
   Cadmium [cytoplasm] + H+ [extracellular] + potassium [extracellular] <=> Cadmium [extracellular] + H+ [cytoplasm] + potassium [cytoplasm]
   Genes: CORMATOL_RS11310

20. potassium transport via uniport reversible (facilitated diffusion)
   potassium [extracellular] <=> potassium [cytoplasm]

21. Zinc transport out via antiport
   H+ [extracellular] + potassium [extracellular] + Zinc [cytoplasm] <=> H+ [cytoplasm] + potassium [cytoplasm] + Zinc [extracellular]
   Genes: CORMATOL_RS11310

22. zinc transport via ABC system, EC 3.6.3.5
   ATP [cytoplasm] + H2O [cytoplasm] + Zinc [extracellular] => ADP [cytoplasm] + H+ [cytoplasm] + phosphate [cytoplasm] + Zinc [cytoplasm]
   Genes: unknown genes and CORMATOL_RS10160

23. L-cysteinylglycine transport via ABC system
   ATP [cytoplasm] + L-cysteinylglycine [extracellular] + H2O [cytoplasm] => ADP [cytoplasm] + L-cysteinylglycine [cytoplasm] + H+ [cytoplasm] + phosphate [cytoplasm]
   Genes: CORMATOL_RS01715 or CORMATOL_RS07210 or CORMATOL_RS01570 or CORMATOL_RS01565 or CORMATOL_RS11690 or CORMATOL_RS12305 or CORMATOL_RS07225 or CORMATOL_RS04560 or CORMATOL_RS01555 or CORMATOL_RS01560 or CORMATOL_RS01550 or CORMATOL_RS05320 or CORMATOL_RS01545

24. choline transport via proton symport, reversible
   Choline [extracellular] + H+ [extracellular] <=> Choline [cytoplasm] + H+ [cytoplasm]
   Genes: CORMATOL_RS12820

25. CO2 Transporter via Diffusion
   CO2 [extracellular] <=> CO2 [cytoplasm]

26. cobalt transport in/out via permease (no H+)
   Co2+ [cytoplasm] <=> Co2+ [extracellular]
   Genes: CORMATOL_RS06140

27. Cytidine Transport in via Sodium Symport
   Cytidine [extracellular] + Sodium [extracellular] => Cytidine [cytoplasm] + Sodium [cytoplasm]

28. M-diaminopimelic acid ABC transport
   meso-2,6-Diaminoheptanedioate [extracellular] + ATP [cytoplasm] + H2O [cytoplasm] => meso-2,6-Diaminoheptanedioate [cytoplasm] + ADP [cytoplasm] + H+ [cytoplasm] + phosphate [cytoplasm]

29. Dextrin uptake via ABC transporter
   ATP [cytoplasm] + Dextrin [extracellular] + H2O [cytoplasm] => ADP [cytoplasm] + Dextrin [cytoplasm] + H+ [cytoplasm] + phosphate [cytoplasm]

30. Deoxyribose transport via ABC system
   ATP [cytoplasm] + 2-deoxy-D-ribose [extracellular] + H2O [cytoplasm] => ADP [cytoplasm] + 2-deoxy-D-ribose [cytoplasm] + H+ [cytoplasm] + phosphate [cytoplasm]
   Genes: CORMATOL_RS02535 and CORMATOL_RS02550 and (CORMATOL_RS02540 or CORMATOL_RS02545) and unknown gene

31. iron (II) transport via ABC system
   ATP [cytoplasm] + Fe2+ [extracellular] + H2O [cytoplasm] => ADP [cytoplasm] + Fe2+ [cytoplasm] + H+ [cytoplasm] + phosphate [cytoplasm]
   Genes: CORMATOL_RS02445

32. iron (III) transport via ABC system, EC 3.6.3.30
   ATP [cytoplasm] + Fe3+ [extracellular] + H2O [cytoplasm] => ADP [cytoplasm] + Fe3+ [cytoplasm] + H+ [cytoplasm] + phosphate [cytoplasm]

33. iron (III) dicitrate transport via ABC system
   ATP [cytoplasm] + 2 Citrate [extracellular] + Fe3+ [extracellular] + H2O [cytoplasm] => ADP [cytoplasm] + 2 Citrate [cytoplasm] + Fe3+ [cytoplasm] + H+ [cytoplasm] + phosphate [cytoplasm]
   Genes: CORMATOL_RS01720 or CORMATOL_RS01735

34. Folate Transport via Proton Symport
   Folate [extracellular] + H+ [extracellular] <=> Folate [cytoplasm] + H+ [cytoplasm]

35. D-fructose transport via PEP:Pyr PTS
   D-Fructose [extracellular] + Phosphoenolpyruvate [cytoplasm] => D-Fructose 1-phosphate [cytoplasm] + Pyruvate [cytoplasm]
   Genes: CORMATOL_RS04955 and CORMATOL_RS04955 and CORMATOL_RS04955 and CORMATOL_RS04970 and unknown gene

36. Galactitol transport via PEP:Pyr PTS
   galactitol [extracellular] + Phosphoenolpyruvate [cytoplasm] => Galactitol 1-phosphate [cytoplasm] + Pyruvate [cytoplasm]
   Genes: unknown genes and CORMATOL_RS04970 and unknown gene

37. D-glucosamine transport via PEP:Pyr PTS
   D-Glucosamine [extracellular] + Phosphoenolpyruvate [cytoplasm] => D-Glucosamine 6-phosphate [cytoplasm] + Pyruvate [cytoplasm]
   Genes: unknown gene and CORMATOL_RS04970

38. D-glucose transport via ABC system, EC 3.6.3.17
   ATP [cytoplasm] + D-glucose [extracellular] + H2O [cytoplasm] => ADP [cytoplasm] + D-glucose [cytoplasm] + H+ [cytoplasm] + phosphate [cytoplasm]
   Genes: unknown gene and CORMATOL_RS02660 and unknown gene

39. D-glucose transport via PEP:Pyr PTS
   D-glucose [extracellular] + Phosphoenolpyruvate [cytoplasm] => D-Glucose 6-phosphate [cytoplasm] + Pyruvate [cytoplasm]
   Genes: unknown genes and CORMATOL_RS04970 and unknown genes

40. L-glutamine transport via ABC system, EC 3.6.3.21
   ATP [cytoplasm] + L-glutamine [extracellular] + H2O [cytoplasm] => ADP [cytoplasm] + L-glutamine [cytoplasm] + H+ [cytoplasm] + phosphate [cytoplasm]
   Genes: unknown gene and CORMATOL_RS10885 and unknown gene

41. L-glutamate transport via proton symport, reversible
   L-glutamate [extracellular] + H+ [extracellular] <=> L-glutamate [cytoplasm] + H+ [cytoplasm]
   Genes: CORMATOL_RS03835

42. Glycyl-L-asparagine transport via ABC system
   ATP [cytoplasm] + Glycyl-L-asparagine [extracellular] + H2O [cytoplasm] => ADP [cytoplasm] + Glycyl-L-asparagine [cytoplasm] + H+ [cytoplasm] + phosphate [cytoplasm]
   Genes: CORMATOL_RS01715 or CORMATOL_RS07210 or CORMATOL_RS01570 or CORMATOL_RS01565 or CORMATOL_RS07225 or CORMATOL_RS12305 or CORMATOL_RS04560 or CORMATOL_RS11690 or CORMATOL_RS01550 or CORMATOL_RS01555 or CORMATOL_RS01560 or CORMATOL_RS01545 or CORMATOL_RS05320

43. Glycyl-L-aspartate transport via ABC system
   ATP [cytoplasm] + Glycyl-L-aspartate [extracellular] + H2O [cytoplasm] => ADP [cytoplasm] + Glycyl-L-aspartate [cytoplasm] + H+ [cytoplasm] + phosphate [cytoplasm]
   Genes: CORMATOL_RS07210 or CORMATOL_RS01715 or CORMATOL_RS01570 or CORMATOL_RS01565 or CORMATOL_RS11690 or CORMATOL_RS12305 or CORMATOL_RS07225 or CORMATOL_RS04560 or CORMATOL_RS01550 or CORMATOL_RS01555 or CORMATOL_RS01560 or CORMATOL_RS01545 or CORMATOL_RS05320

44. Glycine betaine transport via ABC system
   ATP [cytoplasm] + glycine betaine [extracellular] + H2O [cytoplasm] => ADP [cytoplasm] + glycine betaine [cytoplasm] + H+ [cytoplasm] + phosphate [cytoplasm]
   Genes: CORMATOL_RS09330 or CORMATOL_RS10225 or CORMATOL_RS10220 or CORMATOL_RS10235

45. sn-Glycerol 3-phosphate transport via ABC system, EC 3.6.3.20
   ATP [cytoplasm] + Glycerol 3-phosphate [extracellular] + H2O [cytoplasm] => ADP [cytoplasm] + Glycerol 3-phosphate [cytoplasm] + H+ [cytoplasm] + phosphate [cytoplasm]
   Genes: CORMATOL_RS01405

46. Gly-Cys ABC transporter
   ATP [cytoplasm] + Gly-Cys [extracellular] + H2O [cytoplasm] => ADP [cytoplasm] + Gly-Cys [cytoplasm] + H+ [cytoplasm] + phosphate [cytoplasm]
   Genes: CORMATOL_RS07210 or CORMATOL_RS01715 or CORMATOL_RS01570 or CORMATOL_RS01565 or CORMATOL_RS11690 or CORMATOL_RS07225 or CORMATOL_RS12305 or CORMATOL_RS04560 or CORMATOL_RS05320 or CORMATOL_RS01545 or CORMATOL_RS01560 or CORMATOL_RS01555 or CORMATOL_RS01550

47. Glycyl-L-glutamine transport via ABC system
   ATP [cytoplasm] + Glycyl-L-glutamine [extracellular] + H2O [cytoplasm] => ADP [cytoplasm] + Glycyl-L-glutamine [cytoplasm] + H+ [cytoplasm] + phosphate [cytoplasm]
   Genes: CORMATOL_RS01715 or CORMATOL_RS07210 or CORMATOL_RS01570 or CORMATOL_RS01565 or CORMATOL_RS11690 or CORMATOL_RS04560 or CORMATOL_RS07225 or CORMATOL_RS12305 or CORMATOL_RS01555 or CORMATOL_RS01560 or CORMATOL_RS01550 or CORMATOL_RS05320 or CORMATOL_RS01545

48. Glycyl-L-glutamate transport via ABC system
   ATP [cytoplasm] + Glycyl-L-glutamate [extracellular] + H2O [cytoplasm] => ADP [cytoplasm] + Glycyl-L-glutamate [cytoplasm] + H+ [cytoplasm] + phosphate [cytoplasm]
   Genes: CORMATOL_RS07210 or CORMATOL_RS01715 or CORMATOL_RS01570 or CORMATOL_RS01565 or CORMATOL_RS07225 or CORMATOL_RS12305 or CORMATOL_RS04560 or CORMATOL_RS11690 or CORMATOL_RS01550 or CORMATOL_RS01555 or CORMATOL_RS01560 or CORMATOL_RS01545 or CORMATOL_RS05320

49. Transport of Glycylleucine by the Apical Pept1 Amino Acid Transporters
   Glycylleucine [extracellular] + H+ [extracellular] => Glycylleucine [cytoplasm] + H+ [cytoplasm]
   Genes: CORMATOL_RS01715 or CORMATOL_RS07210 or CORMATOL_RS01570 or CORMATOL_RS01565 or CORMATOL_RS12305 or CORMATOL_RS07225 or CORMATOL_RS04560 or CORMATOL_RS11690 or CORMATOL_RS01550 or CORMATOL_RS01560 or CORMATOL_RS01555 or CORMATOL_RS01545 or CORMATOL_RS05320

50. Glycyl-L-methionine transport via ABC system
   ATP [cytoplasm] + Glycyl-L-methionine [extracellular] + H2O [cytoplasm] => ADP [cytoplasm] + Glycyl-L-methionine [cytoplasm] + H+ [cytoplasm] + phosphate [cytoplasm]
   Genes: CORMATOL_RS01715 or CORMATOL_RS07210 or CORMATOL_RS01570 or CORMATOL_RS01565 or CORMATOL_RS12305 or CORMATOL_RS07225 or CORMATOL_RS04560 or CORMATOL_RS11690 or CORMATOL_RS01545 or CORMATOL_RS05320 or CORMATOL_RS01550 or CORMATOL_RS01555 or CORMATOL_RS01560

51. Glycyl-L-phenylalanine transport via ABC system
   ATP [cytoplasm] + Glycylphenylalanine [extracellular] + H2O [cytoplasm] => ADP [cytoplasm] + Glycylphenylalanine [cytoplasm] + H+ [cytoplasm] + phosphate [cytoplasm]
   Genes: CORMATOL_RS07210 or CORMATOL_RS01715 or CORMATOL_RS01570 or CORMATOL_RS01565 or CORMATOL_RS12305 or CORMATOL_RS07225 or CORMATOL_RS04560 or CORMATOL_RS11690 or CORMATOL_RS01550 or CORMATOL_RS01560 or CORMATOL_RS01555 or CORMATOL_RS01545 or CORMATOL_RS05320

52. Glycyl-L-proline transport via ABC system
   ATP [cytoplasm] + Glycylproline [extracellular] + H2O [cytoplasm] => ADP [cytoplasm] + Glycylproline [cytoplasm] + H+ [cytoplasm] + phosphate [cytoplasm]
   Genes: CORMATOL_RS01715 or CORMATOL_RS07210 or CORMATOL_RS01570 or CORMATOL_RS01565 or CORMATOL_RS04560 or CORMATOL_RS07225 or CORMATOL_RS12305 or CORMATOL_RS11690 or CORMATOL_RS01545 or CORMATOL_RS05320 or CORMATOL_RS01550 or CORMATOL_RS01555 or CORMATOL_RS01560

53. Glycyl-L-tyrosine transport via ABC system
   ATP [cytoplasm] + Glycyl-L-tyrosine [extracellular] + H2O [cytoplasm] => ADP [cytoplasm] + Glycyl-L-tyrosine [cytoplasm] + H+ [cytoplasm] + phosphate [cytoplasm]
   Genes: CORMATOL_RS07210 or CORMATOL_RS01715 or CORMATOL_RS01570 or CORMATOL_RS01565 or CORMATOL_RS11690 or CORMATOL_RS04560 or CORMATOL_RS07225 or CORMATOL_RS12305 or CORMATOL_RS01545 or CORMATOL_RS05320 or CORMATOL_RS01550 or CORMATOL_RS01560 or CORMATOL_RS01555

54. H2O Transport via Diffusion
   H2O [extracellular] <=> H2O [cytoplasm]

55. Heme transport via ABC system, EC 3.6.3.41
   ATP [cytoplasm] + H2O [cytoplasm] + Protoheme [extracellular] => ADP [cytoplasm] + H+ [cytoplasm] + Protoheme [cytoplasm] + phosphate [cytoplasm]

56. Mercury (Hg+2) ABC transporter
   ATP [cytoplasm] + H2O [cytoplasm] + Hg2+ [cytoplasm] => ADP [cytoplasm] + H+ [cytoplasm] + Hg2+ [extracellular] + phosphate [cytoplasm]
   Genes: CORMATOL_RS06720 or CORMATOL_RS07705 or CORMATOL_RS00030

57. Hypoxanthine Transport
   Hypoxanthine [extracellular] <=> Hypoxanthine [cytoplasm]
   Genes: CORMATOL_RS13175

58. L-Lactate Reversible Transport via Proton Symport
   H+ [extracellular] + L-lactate [extracellular] <=> H+ [cytoplasm] + L-lactate [cytoplasm]
   Genes: CORMATOL_RS11925

59. maltohexaose transport via ABC system
   ATP [cytoplasm] + H2O [cytoplasm] + Maltohexaose [extracellular] => ADP [cytoplasm] + H+ [cytoplasm] + Maltohexaose [cytoplasm] + phosphate [cytoplasm]
   Genes: CORMATOL_RS01465 or CORMATOL_RS02635 or CORMATOL_RS02630 or CORMATOL_RS01470 or CORMATOL_RS01460 or CORMATOL_RS02640

60. Maltotriose transport via ABC system, EC 3.6.3
   ATP [cytoplasm] + H2O [cytoplasm] + maltotriose [extracellular] => ADP [cytoplasm] + H+ [cytoplasm] + maltotriose [cytoplasm] + phosphate [cytoplasm]
   Genes: (CORMATOL_RS01470 or CORMATOL_RS02630) and unknown gene and (CORMATOL_RS01460 or CORMATOL_RS02640) and (CORMATOL_RS02635 or CORMATOL_RS01465)

61. maltose transport via ABC system, EC 3.6.3.19
   ATP [cytoplasm] + H2O [cytoplasm] + Maltose [extracellular] => ADP [cytoplasm] + H+ [cytoplasm] + Maltose [cytoplasm] + phosphate [cytoplasm]
   Genes: (CORMATOL_RS02660 and unknown genes or ((CORMATOL_RS01470 or CORMATOL_RS02630) and (CORMATOL_RS02640 or CORMATOL_RS01460) and (CORMATOL_RS01465 or CORMATOL_RS02635))

62. maltose transport via PEP:Pyr PTS
   Maltose [extracellular] + Phosphoenolpyruvate [cytoplasm] => Maltose 6-phosphate [cytoplasm] + Pyruvate [cytoplasm]
   Genes: unknown genes and CORMATOL_RS04970

63. mannose transport via ABC transporter
   ATP [cytoplasm] + H2O [cytoplasm] + D-Mannose [extracellular] => ADP [cytoplasm] + H+ [cytoplasm] + D-Mannose [cytoplasm] + phosphate [cytoplasm]

64. D-mannose transport via PEP:Pyr PTS
   D-Mannose [extracellular] + Phosphoenolpyruvate [cytoplasm] => D-Mannose 6-phosphate [cytoplasm] + Pyruvate [cytoplasm]
   Genes: unknown genes and CORMATOL_RS04970 and unknown gene

65. L-methionyl-L-alanine transport via ABC system
   ATP [cytoplasm] + H2O [cytoplasm] + L-methionyl-L-alanine [extracellular] => ADP [cytoplasm] + H+ [cytoplasm] + L-methionyl-L-alanine [cytoplasm] + phosphate [cytoplasm]
   Genes: CORMATOL_RS01715 or CORMATOL_RS07210 or CORMATOL_RS01570 or CORMATOL_RS01565 or CORMATOL_RS11690 or CORMATOL_RS12305 or CORMATOL_RS07225 or CORMATOL_RS04560 or CORMATOL_RS01545 or CORMATOL_RS05320 or CORMATOL_RS01550 or CORMATOL_RS01560 or CORMATOL_RS01555

66. D-methionine transport via ABC system
   ATP [cytoplasm] + H2O [cytoplasm] + D-Methionine [extracellular] => ADP [cytoplasm] + H+ [cytoplasm] + D-Methionine [cytoplasm] + phosphate [cytoplasm]
   Genes: (CORMATOL_RS03765 or CORMATOL_RS02260) and (CORMATOL_RS02270 or CORMATOL_RS03775) and unknown gene

67. L-methionine S-oxide transport via ABC system
   ATP [cytoplasm] + H2O [cytoplasm] + L-Methionine Sulfoxide [extracellular] => ADP [cytoplasm] + H+ [cytoplasm] + L-Methionine Sulfoxide [cytoplasm] + phosphate [cytoplasm]
   Genes: unknown gene and (CORMATOL_RS03775 or CORMATOL_RS02270) and (CORMATOL_RS03765 or CORMATOL_RS02260)

68. L-methionine R-oxide transport via ABC system
   ATP [cytoplasm] + H2O [cytoplasm] + L-methionine-R-sulfoxide [extracellular] => ADP [cytoplasm] + H+ [cytoplasm] + L-methionine-R-sulfoxide [cytoplasm] + phosphate [cytoplasm]
   Genes: (CORMATOL_RS03775 or CORMATOL_RS02270) and unknown gene and (CORMATOL_RS03765 or CORMATOL_RS02260)

69. L-methionine transport via ABC system
   ATP [cytoplasm] + H2O [cytoplasm] + L-methionine [extracellular] => ADP [cytoplasm] + H+ [cytoplasm] + L-methionine [cytoplasm] + phosphate [cytoplasm]
   Genes: (CORMATOL_RS02260 or CORMATOL_RS03765) and (CORMATOL_RS03775 or CORMATOL_RS02270) and unknown gene

70. mannitol transport via PEP:Pyr PTS
   D-Mannitol [extracellular] + Phosphoenolpyruvate [cytoplasm] => D-Mannitol 1-phosphate [cytoplasm] + Pyruvate [cytoplasm]
   Genes: unknown gene and CORMATOL_RS04970 and unknown genes

71. manganese transport via ABC system, EC 3.6.3.35
   ATP [cytoplasm] + H2O [cytoplasm] + Mn2+ [extracellular] => ADP [cytoplasm] + H+ [cytoplasm] + Mn2+ [cytoplasm] + phosphate [cytoplasm]
   Genes: unknown genes and CORMATOL_RS00460 and unknown gene

72. Sodium Proton Antiporter (H:Na Is 1:1)
   H+ [extracellular] + Sodium [cytoplasm] <=> H+ [cytoplasm] + Sodium [extracellular]
   Genes: CORMATOL_RS04350 or (unknown gene and CORMATOL_RS04350)

73. Transport of Ammonium ion, EC 3.2.1.18
   Ammonium [extracellular] <=> Ammonium [cytoplasm]

74. NMN permease
   NMN [extracellular] => NMN [cytoplasm]
   Genes: CORMATOL_RS02105

75. nitrite transport in via proton symport, reversible
   H+ [extracellular] + Nitrite [extracellular] <=> H+ [cytoplasm] + Nitrite [cytoplasm]
   Genes: CORMATOL_RS11880

76. nitrate transport in via proton symport
   H+ [extracellular] + Nitrate [extracellular] => H+ [cytoplasm] + Nitrate [cytoplasm]
   Genes: CORMATOL_RS11880

77. O2 transport in via diffusion
   O2 [extracellular] => O2 [cytoplasm]

78. Octadecanoate transport via proton symport
   H+ [extracellular] + octadecanoate (n-C18:0) [extracellular] => H+ [cytoplasm] + octadecanoate (n-C18:0) [cytoplasm]

79. Lead (Pb+2) ABC transporter
   ATP [cytoplasm] + H2O [cytoplasm] + Lead [cytoplasm] => ADP [cytoplasm] + H+ [cytoplasm] + Lead [extracellular] + phosphate [cytoplasm]
   Genes: CORMATOL_RS07705 or CORMATOL_RS06720 or CORMATOL_RS00030

80. Transport of Orthophosphate, EC 3.2.1.18
   H+ [extracellular] + phosphate [extracellular] <=> H+ [cytoplasm] + phosphate [cytoplasm]
   Genes: CORMATOL_RS10390

81. Pantothenate sodium symporter
   Sodium [extracellular] + (R)-Pantothenate [extracellular] => Sodium [cytoplasm] + (R)-Pantothenate [cytoplasm]

82. Diphosphate export via proton symport
   H+ [cytoplasm] + Diphosphate [cytoplasm] => H+ [extracellular] + Diphosphate [extracellular]
   Genes: CORMATOL_RS10390

83. L-proline transport via ABC system
   ATP [cytoplasm] + H2O [cytoplasm] + L-proline [extracellular] => ADP [cytoplasm] + H+ [cytoplasm] + phosphate [cytoplasm] + L-proline [cytoplasm]
   Genes: CORMATOL_RS09330 or CORMATOL_RS10225 or CORMATOL_RS10220

84. proline transporter
   Sodium [extracellular] + L-proline [extracellular] <=> Sodium [cytoplasm] + L-proline [cytoplasm]
   Genes: CORMATOL_RS12010

85. riboflavin transport in via proton symport reversible
   H+ [extracellular] + Riboflavin [extracellular] <=> H+ [cytoplasm] + Riboflavin [cytoplasm]

86. salicin transport via PEP:Pyr PTS
   Phosphoenolpyruvate [cytoplasm] + Salicin [extracellular] => Pyruvate [cytoplasm] + Salicin 6-phosphate [cytoplasm]
   Genes: CORMATOL_RS11065 and CORMATOL_RS11065 and CORMATOL_RS04970 and CORMATOL_RS11065 and unknown gene

87. D sorbitol transport via PEPPyr PTS
   Phosphoenolpyruvate [cytoplasm] + D-glucitol [extracellular] => Pyruvate [cytoplasm] + D-Sorbitol 6-phosphate [cytoplasm]
   Genes: unknown genes and CORMATOL_RS04970

88. L-serine reversible transport via proton symport
   H+ [extracellular] + L-serine [extracellular] <=> H+ [cytoplasm] + L-serine [cytoplasm]

89. spermidine transport via ABC system, EC 3.6.3.31
   ATP [cytoplasm] + H2O [cytoplasm] + Spermidine [extracellular] => ADP [cytoplasm] + H+ [cytoplasm] + phosphate [cytoplasm] + Spermidine [cytoplasm]

90. succinate transport via proton symport
   H+ [extracellular] + Succinate [extracellular] <=> H+ [cytoplasm] + Succinate [cytoplasm]

91. sucrose transport via PEP:Pyr PTS, EC 2.7.1.69
   Phosphoenolpyruvate [cytoplasm] + Sucrose [extracellular] => Pyruvate [cytoplasm] + Sucrose 6-phosphate [cytoplasm]
   Genes: CORMATOL_RS04970 and unknown gene and CORMATOL_RS01820 and CORMATOL_RS01820

92. sulfate transport via ABC system, EC 3.6.3.25
   ATP [cytoplasm] + H2O [cytoplasm] + sulfate [extracellular] => ADP [cytoplasm] + H+ [cytoplasm] + phosphate [cytoplasm] + sulfate [cytoplasm]
   Genes: CORMATOL_RS10385

93. thiamine transport via ABC system
   ATP [cytoplasm] + H2O [cytoplasm] + Thiamin [extracellular] => ADP [cytoplasm] + H+ [cytoplasm] + phosphate [cytoplasm] + Thiamin [cytoplasm]
   Genes: CORMATOL_RS12315 and CORMATOL_RS12320 and unknown gene

94. trehalose transport via PEP:Pyr PTS, EC 2.7.1.69
   Phosphoenolpyruvate [cytoplasm] + Trehalose [extracellular] => Pyruvate [cytoplasm] + alpha,alpha-Trehalose 6-phosphate [cytoplasm]
   Genes: unknown genes and CORMATOL_RS04970

95. L-tyrosine reversible transport via proton symport
   H+ [extracellular] + L-tyrosine [extracellular] <=> H+ [cytoplasm] + L-tyrosine [cytoplasm]

96. uracil transport in via proton symport reversible
   H+ [extracellular] + uracil [extracellular] <=> H+ [cytoplasm] + uracil [cytoplasm]
   Genes: CORMATOL_RS04915

97. Major Facilitator (Mfs) Tcdb:2.A.18.6.3
   L-glutamate [extracellular] + Sodium [extracellular] => L-glutamate [cytoplasm] + Sodium [cytoplasm]
   Genes: CORMATOL_RS03835

98. Y+Lat2 Utilized Transport
   L-arginine [extracellular] + Ornithine [cytoplasm] <=> L-arginine [cytoplasm] + Ornithine [extracellular]
   Genes: CORMATOL_RS12615

99. Major Facilitator(MFS) TCDB:2.A.1.14.6
   Chloride [extracellular] <=> Chloride [cytoplasm]

100. Copper transport via ABC system, EC 3.6.3.4
   ATP [cytoplasm] + Cu2+ [extracellular] + H2O [cytoplasm] => ADP [cytoplasm] + Cu2+ [cytoplasm] + H+ [cytoplasm] + phosphate [cytoplasm]
   Genes: CORMATOL_RS01090 or CORMATOL_RS06720 or CORMATOL_RS07705 or CORMATOL_RS00030

101. Copper export via ATPase, EC 3.6.3, 3.6.3.4
   ATP [cytoplasm] + Cu2+ [cytoplasm] + H2O [cytoplasm] => ADP [cytoplasm] + Cu2+ [extracellular] + H+ [cytoplasm] + phosphate [cytoplasm]
   Genes: CORMATOL_RS01090 or CORMATOL_RS07705 or CORMATOL_RS06720 or CORMATOL_RS00030

102. magnesium transport via ABC system, EC 3.6.3.2
   ATP [cytoplasm] + H2O [cytoplasm] + magnesium [extracellular] => ADP [cytoplasm] + H+ [cytoplasm] + magnesium [cytoplasm] + phosphate [cytoplasm]

103. magnesium transport in/out via permease (no H+)
   magnesium [cytoplasm] <=> magnesium [extracellular]
   Genes: CORMATOL_RS06140

104. D-ribose transport out via ABC system
   ATP [cytoplasm] + H2O [cytoplasm] + D-ribose [cytoplasm] => ADP [cytoplasm] + H+ [cytoplasm] + phosphate [cytoplasm] + D-ribose [extracellular]
   Genes: CORMATOL_RS02535 and CORMATOL_RS02550 and unknown gene and (CORMATOL_RS02545 or CORMATOL_RS02540)

105. D-ribose transport via ABC system, EC 3.6.3.17
   ATP [cytoplasm] + H2O [cytoplasm] + D-ribose [extracellular] => ADP [cytoplasm] + H+ [cytoplasm] + phosphate [cytoplasm] + D-ribose [cytoplasm]
   Genes: CORMATOL_RS02550 and CORMATOL_RS02535 and unknown gene and (CORMATOL_RS02545 or CORMATOL_RS02540)

Genes: CORMATOL_RS04970, CORMATOL_RS10750, CORMATOL_RS01715, CORMATOL_RS07210, CORMATOL_RS01570, CORMATOL_RS01565, CORMATOL_RS11690, CORMATOL_RS07225, CORMATOL_RS12305, CORMATOL_RS04560, CORMATOL_RS01555, CORMATOL_RS01560, CORMATOL_RS01550, CORMATOL_RS05320, CORMATOL_RS01545, CORMATOL_RS09880, CORMATOL_RS09885, CORMATOL_RS11065, CORMATOL_RS02660, CORMATOL_RS04840, CORMATOL_RS07705, CORMATOL_RS06720, CORMATOL_RS00030, CORMATOL_RS11310, CORMATOL_RS12820, CORMATOL_RS06140, CORMATOL_RS01090, CORMATOL_RS02535, CORMATOL_RS02550, CORMATOL_RS02540, CORMATOL_RS02545, CORMATOL_RS02445, CORMATOL_RS01720, CORMATOL_RS01735, CORMATOL_RS04955, CORMATOL_RS10885, CORMATOL_RS03835, CORMATOL_RS09330, CORMATOL_RS10225, CORMATOL_RS10220, CORMATOL_RS10235, CORMATOL_RS01405, CORMATOL_RS13175, CORMATOL_RS11925, CORMATOL_RS01465, CORMATOL_RS02635, CORMATOL_RS02630, CORMATOL_RS01470, CORMATOL_RS01460, CORMATOL_RS02640, CORMATOL_RS03765, CORMATOL_RS02260, CORMATOL_RS02270, CORMATOL_RS03775, CORMATOL_RS00460, CORMATOL_RS04350, CORMATOL_RS02105, CORMATOL_RS11880, CORMATOL_RS10390, CORMATOL_RS12010, CORMATOL_RS01820, CORMATOL_RS10385, CORMATOL_RS12315, CORMATOL_RS12320, CORMATOL_RS04915, CORMATOL_RS10160, CORMATOL_RS12615